crotonyl-CoA/ethylmalonyl-CoA/hydroxybutyryl-CoA cycle (engineered) in Diaphorobacter nitroreducens
Subsystem of Diaphorobacter-nitroreducens (paromita98/RECONSTRUCTION-OF-GENOME-SCALE-METABOLIC-MODEL), a genome-scale metabolic model of Diaphorobacter nitroreducens. It holds 8 reactions and 3 genes.

- H2O + Glyoxalate + Acetyl-CoA -> H+ + CoA + L-Malate in the cytosol. acetyl-CoA:glyoxylate C-acetyltransferase (thioester-hydrolysing, carboxymethyl-forming) (EC 2.3.3.9, 4.1.3.2), encoded by NZ_CP016278_1_2904735_2906897.
- L-methylmalonyl-CoA <-> Succinyl-CoA in the cytosol. (R)-Methylmalonyl-CoA CoA-carbonylmutase (EC 5.4.99.2), encoded by NZ_CP016278_1_1073857_1071797.
- L-methylmalonyl-CoA <-> D-methylmalonyl-CoA in the cytosol. Methylmalonyl-CoA epimerase (EC 5.1.99.1), no gene assigned.
- H+ + O2 + strcoa -> H2O2 + (2E)-Octadecenoyl-CoA in the cytosol. acyl-CoA oxidase (octadecanoyl-CoA), peroxisomal (EC 1.3.3.6), encoded by NZ_CP016278_1_375256_374084.
- O2 + Palmitoyl-CoA -> H2O2 + (2E)-Hexadecenoyl-CoA in the cytosol. acyl-CoA oxidase (hexadecanoyl-CoA), peroxisomal (EC 1.3.3.6), encoded by NZ_CP016278_1_375256_374084.
- O2 + Myristoyl-CoA -> H2O2 + (2E)-Tetradecenoyl-CoA in the cytosol. acyl-CoA oxidase (EC 1.3.3.6), encoded by NZ_CP016278_1_375256_374084.
- O2 + Lauroyl-CoA -> H2O2 + (2E)-Dodecenoyl-CoA in the cytosol. acyl-CoA oxidase (dodecanoyl-CoA), peroxisomal (EC 1.3.3.6), encoded by NZ_CP016278_1_375256_374084.
- O2 + Decanoyl-CoA -> H2O2 + (2E)-Decenoyl-CoA in the cytosol. acyl-CoA oxidase (decanoyl-CoA), peroxisomal (EC 1.3.3.6), encoded by NZ_CP016278_1_375256_374084.